stearate biosynthesis I (animals and fungi) in an organism or community that the file does not name
Subsystem of metaCycRxns (SysBioChalmers/RAVEN), a genome-scale metabolic model of an organism or community that the file does not name. It holds 6 reactions.

- ATP + CoA + Palmitate → AMP + Palmitoyl-CoA + PPi. Palmitate:CoA ligase (AMP-forming) (EC 6.2.1.3), no gene assigned.
- Malonyl-CoA + Palmitoyl-CoA + H+ → CO2 + CoA + 3-Oxostearoyl-CoA. rxn07572 (EC 2.3.1.199), no gene assigned.
- 3-Oxostearoyl-CoA + NADPH + H+ → (3R)-3-hydroxyoctadecanoyl-CoA + NADP. 3-oxo-stearoyl-CoA-reductase, no gene assigned.
- (3R)-3-hydroxyoctadecanoyl-CoA → (2E)-Octadecenoyl-CoA + H2O. 3-hydroxystearoyl-dehydratase (EC 4.2.1.119), no gene assigned.
- (2E)-Octadecenoyl-CoA + NADPH + H+ → NADP + strcoa. trans-2,3-stearoyl-CoA-reductase (NADPH, B-specific), no gene assigned.
- strcoa + H2O → CoA + H+ + ocdca. fatty-acid-CoA thioesterase (octadecanoate) (EC 3.1.2.2), no gene assigned.